Pathway: Metabolic pathways - Methylobacterium fujisawaense (part 2 of 5)
KEGG pathway mfuj01100
Organism: Methylobacterium fujisawaense (Prokaryotes > Bacteria > Alphaproteobacteria > Methylobacterium)
Projected from a reference pathway through KEGG orthologs, so not all of it need apply to this organism.
Only part of this genome's gene assignments is listed here.

[Lysine biosynthesis, succinyl-DAP pathway, aspartate => lysine (module M00016, complete in this genome)]
Step 1: L-Aspartate <=> 4-Phospho-L-aspartate. Reaction R00480.
Step 2: 4-Phospho-L-aspartate <=> L-Aspartate 4-semialdehyde. Reaction R02291.
Step 3: L-Aspartate 4-semialdehyde <=> (2S,4S)-4-Hydroxy-2,3,4,5-tetrahydrodipicolinate. Reaction R10147.
Step 4: (2S,4S)-4-Hydroxy-2,3,4,5-tetrahydrodipicolinate <=> 2,3,4,5-Tetrahydrodipicolinate. 2,3,4,5-Tetrahydrodipicolinate + NAD+ + H2O <=> (2S,4S)-4-Hydroxy-2,3,4,5-tetrahydrodipicolinate + NADH + H+ (R04198, EC 1.17.1.8). Catalysed by 4-hydroxy-tetrahydrodipicolinate reductase: dapB (ABC766_10405). Alternatively: 2,3,4,5-Tetrahydrodipicolinate + NADP+ + H2O <=> (2S,4S)-4-Hydroxy-2,3,4,5-tetrahydrodipicolinate + NADPH + H+ (R04199, EC 1.17.1.8). Catalysed by 4-hydroxy-tetrahydrodipicolinate reductase: dapB.
Step 5: 2,3,4,5-Tetrahydrodipicolinate <=> N-Succinyl-2-L-amino-6-oxoheptanedioate. Succinyl-CoA + 2,3,4,5-Tetrahydrodipicolinate + H2O <=> CoA + N-Succinyl-2-L-amino-6-oxoheptanedioate (R04365, EC 2.3.1.117). Catalysed by 2,3,4,5-tetrahydropyridine-2,6-dicarboxylate N-succinyltransferase: dapD (ABC766_18215).
Step 6: N-Succinyl-2-L-amino-6-oxoheptanedioate <=> N-Succinyl-LL-2,6-diaminoheptanedioate. Reaction R04475.
Step 7: N-Succinyl-LL-2,6-diaminoheptanedioate <=> LL-2,6-Diaminoheptanedioate. N-Succinyl-LL-2,6-diaminoheptanedioate + H2O <=> Succinate + LL-2,6-Diaminoheptanedioate (R02734, EC 3.5.1.18). Catalysed by succinyl-diaminopimelate desuccinylase: dapE (ABC766_23745).
Step 8: LL-2,6-Diaminoheptanedioate <=> meso-2,6-Diaminoheptanedioate (R02735, EC 5.1.1.7). Catalysed by diaminopimelate epimerase: dapF (ABC766_12760).
Step 9: meso-2,6-Diaminoheptanedioate <=> L-Lysine. meso-2,6-Diaminoheptanedioate <=> L-Lysine + CO2 (R00451, EC 4.1.1.20). Catalysed by diaminopimelate decarboxylase: lysA (ABC766_18885).

[Shikimate pathway, phosphoenolpyruvate + erythrose-4P => chorismate (module M00022, complete in this genome)]
Step 1: Phosphoenolpyruvate + D-Erythrose 4-phosphate <=> 2-Dehydro-3-deoxy-D-arabino-heptonate 7-phosphate. Phosphoenolpyruvate + D-Erythrose 4-phosphate + H2O <=> 2-Dehydro-3-deoxy-D-arabino-heptonate 7-phosphate + Orthophosphate (R01826, EC 2.5.1.54). Catalysed by 3-deoxy-7-phosphoheptulonate synthase: ABC766_26825.
Step 2: 2-Dehydro-3-deoxy-D-arabino-heptonate 7-phosphate <=> 3-Dehydroquinate. 2-Dehydro-3-deoxy-D-arabino-heptonate 7-phosphate <=> 3-Dehydroquinate + Orthophosphate (R03083, EC 4.2.3.4). Catalysed by 3-dehydroquinate synthase: aroB (ABC766_05840).
Step 3: 3-Dehydroquinate <=> 3-Dehydroshikimate. 3-Dehydroquinate <=> 3-Dehydroshikimate + H2O (R03084, EC 4.2.1.10). Catalysed by 3-dehydroquinate dehydratase II: aroQ (ABC766_12850).
Step 4: 3-Dehydroshikimate <=> Shikimate. Reaction R02413.
Step 5: Shikimate <=> Shikimate 3-phosphate. Reaction R02412.
Step 6: Shikimate 3-phosphate <=> 5-O-(1-Carboxyvinyl)-3-phosphoshikimate. Phosphoenolpyruvate + Shikimate 3-phosphate <=> Orthophosphate + 5-O-(1-Carboxyvinyl)-3-phosphoshikimate (R03460, EC 2.5.1.19). Catalysed by 3-phosphoshikimate 1-carboxyvinyltransferase: aroA (ABC766_11345).
Step 7: 5-O-(1-Carboxyvinyl)-3-phosphoshikimate <=> Chorismate. 5-O-(1-Carboxyvinyl)-3-phosphoshikimate <=> Chorismate + Orthophosphate (R01714, EC 4.2.3.5). Catalysed by chorismate synthase: aroC (ABC766_26515).

[Guanine ribonucleotide biosynthesis, IMP => GDP,GTP (module M00050, complete in this genome)]
Step 1: IMP <=> Xanthosine 5'-phosphate. IMP + NAD+ + H2O <=> Xanthosine 5'-phosphate + NADH + H+ (R01130, EC 1.1.1.205). Catalysed by IMP dehydrogenase: guaB (ABC766_10560).
Step 2: Xanthosine 5'-phosphate <=> GMP. ATP + Xanthosine 5'-phosphate + Ammonia <=> AMP + Diphosphate + GMP (R01230, EC 6.3.5.2). Catalysed by GMP synthase (glutamine-hydrolysing): ABC766_13690. Alternatively: ATP + Xanthosine 5'-phosphate + L-Glutamine + H2O <=> AMP + Diphosphate + GMP + L-Glutamate (R01231, EC 6.3.5.2). Catalysed by GMP synthase (glutamine-hydrolysing): ABC766_13690.
Step 3: GMP <=> GDP. ATP + GMP <=> ADP + GDP (R00332, EC 2.7.4.8). Catalysed by guanylate kinase: gmk (ABC766_20765).
Step 4: GDP <=> GTP. ATP + GDP <=> ADP + GTP (R00330, EC 2.7.4.6). Catalysed by nucleoside-diphosphate kinase: ndk (ABC766_06835).

[Citrate cycle, second carbon oxidation, 2-oxoglutarate => oxaloacetate (module M00011, complete in this genome)]
Step 1: 2-Oxoglutarate + Enzyme N6-(lipoyl)lysine => [Dihydrolipoyllysine-residue succinyltransferase] S-succinyldihydrolipoyllysine. Reaction R00621 then R03316 or R01700.
Step 2: [Dihydrolipoyllysine-residue succinyltransferase] S-succinyldihydrolipoyllysine => Succinyl-CoA + Enzyme N6-(dihydrolipoyl)lysine. Succinyl-CoA + Enzyme N6-(dihydrolipoyl)lysine <=> CoA + [Dihydrolipoyllysine-residue succinyltransferase] S-succinyldihydrolipoyllysine (R02570, EC 2.3.1.61). Catalysed by 2-oxoglutarate dehydrogenase E2 component (dihydrolipoamide succinyltransferase): odhB (ABC766_04470).
Step 3: Enzyme N6-(dihydrolipoyl)lysine <=> Enzyme N6-(lipoyl)lysine. Enzyme N6-(dihydrolipoyl)lysine + NAD+ <=> Enzyme N6-(lipoyl)lysine + NADH + H+ (R07618, EC 1.8.1.4). Catalysed by dihydrolipoyl dehydrogenase: ABC766_20740.
Step 4: Succinyl-CoA <=> Succinate. Reaction R00405 or R00432 or R00727 or R10343.
Step 5: Succinate <=> Fumarate. Quinone + Succinate <=> Hydroquinone + Fumarate (R02164, EC 1.3.5.1). Catalysed by succinate dehydrogenase flavoprotein subunit: sdhA (ABC766_06985); succinate dehydrogenase cytochrome b subunit: sdhC (ABC766_06995); succinate dehydrogenase membrane anchor subunit: sdhD (ABC766_06990).
Step 6: Fumarate <=> (S)-Malate. (S)-Malate <=> Fumarate + H2O (R01082, EC 4.2.1.2). Catalysed by fumarate hydratase, class II: fumC (ABC766_14475), fumC (ABC766_16300).
Step 7: (S)-Malate <=> Oxaloacetate. Reaction R00342 (mdh), as in step 7 of module M00346. Alternatively: (S)-Malate + Quinone <=> Oxaloacetate + Hydroquinone (R00361, EC 1.1.5.4). Catalysed by malate dehydrogenase (quinone): mqo (ABC766_08235), mqo (ABC766_14490).

[Pentose phosphate pathway, oxidative phase, glucose-6P => ribulose-5P (module M00006, complete in this genome)]
Step 1: beta-D-Glucose 6-phosphate <=> D-Glucono-1,5-lactone 6-phosphate. beta-D-Glucose 6-phosphate + NADP+ <=> D-Glucono-1,5-lactone 6-phosphate + NADPH + H+ (R02736, EC 1.1.1.363, 1.1.1.49). Catalysed by glucose-6-phosphate 1-dehydrogenase: zwf (ABC766_17445), zwf (ABC766_19845). Alternatively: beta-D-Glucose 6-phosphate + NAD+ <=> D-Glucono-1,5-lactone 6-phosphate + NADH + H+ (R10907, EC 1.1.1.363). Catalysed by glucose-6-phosphate 1-dehydrogenase: zwf.
Step 2: D-Glucono-1,5-lactone 6-phosphate <=> 6-Phospho-D-gluconate. D-Glucono-1,5-lactone 6-phosphate + H2O <=> 6-Phospho-D-gluconate (R02035, EC 3.1.1.31). Catalysed by 6-phosphogluconolactonase: pgl (ABC766_28270).
Step 3: 6-Phospho-D-gluconate <=> D-Ribulose 5-phosphate. 6-Phospho-D-gluconate + NADP+ <=> D-Ribulose 5-phosphate + CO2 + NADPH + H+ (R01528, EC 1.1.1.44). Catalysed by 6-phosphogluconate dehydrogenase: gnd (ABC766_28275). Alternatively: 6-Phospho-D-gluconate + NAD+ <=> D-Ribulose 5-phosphate + CO2 + NADH + H+ (R10221, EC 1.1.1.343). Catalysed by 6-phosphogluconate dehydrogenase: gnd.

[Tryptophan biosynthesis, chorismate => tryptophan (module M00023, complete in this genome)]
Step 1: Chorismate <=> Anthranilate. Chorismate + Ammonia <=> Anthranilate + Pyruvate + H2O (R00985, EC 4.1.3.27). Catalysed by anthranilate synthase component I: trpE (ABC766_23990). Alternatively: Chorismate + L-Glutamine <=> Anthranilate + Pyruvate + L-Glutamate (R00986, EC 4.1.3.27). Catalysed by anthranilate synthase component I: trpE.
Step 2: Anthranilate <=> N-(5-Phospho-D-ribosyl)anthranilate. Reaction R01073.
Step 3: N-(5-Phospho-D-ribosyl)anthranilate <=> 1-(2-Carboxyphenylamino)-1-deoxy-D-ribulose 5-phosphate. Reaction R03509.
Step 4: 1-(2-Carboxyphenylamino)-1-deoxy-D-ribulose 5-phosphate <=> Indoleglycerol phosphate. 1-(2-Carboxyphenylamino)-1-deoxy-D-ribulose 5-phosphate <=> Indoleglycerol phosphate + CO2 + H2O (R03508, EC 4.1.1.48). Catalysed by indole-3-glycerol phosphate synthase: trpC (ABC766_24005).
Step 5: Indoleglycerol phosphate <=> L-Tryptophan. L-Serine + Indoleglycerol phosphate <=> L-Tryptophan + D-Glyceraldehyde 3-phosphate + H2O (R02722, EC 4.2.1.20). Catalysed by tryptophan synthase alpha chain: trpA (ABC766_22430).

[Entner-Doudoroff pathway, glucose-6P => glyceraldehyde-3P + pyruvate (module M00008, complete in this genome)]
Step 1: beta-D-Glucose 6-phosphate <=> D-Glucono-1,5-lactone 6-phosphate. Reaction R02736 (zwf), as in step 1 of module M00006.
Step 2: D-Glucono-1,5-lactone 6-phosphate <=> 6-Phospho-D-gluconate. Reaction R02035 (pgl), as in step 2 of module M00006.
Step 3: 6-Phospho-D-gluconate <=> 2-Dehydro-3-deoxy-6-phospho-D-gluconate. 6-Phospho-D-gluconate <=> 2-Dehydro-3-deoxy-6-phospho-D-gluconate + H2O (R02036, EC 4.2.1.12). Catalysed by phosphogluconate dehydratase: edd (ABC766_22210).
Step 4: 2-Dehydro-3-deoxy-6-phospho-D-gluconate <=> D-Glyceraldehyde 3-phosphate + Pyruvate (R05605, EC 4.1.2.14). Catalysed by 2-dehydro-3-deoxyphosphogluconate aldolase / (4S)-4-hydroxy-2-oxoglutarate aldolase: eda (ABC766_22205).

[Biotin biosynthesis, pimeloyl-ACP/CoA => biotin (module M00123, complete in this genome)]
Step 1: Pimeloyl-[acyl-carrier protein] <=> 8-Amino-7-oxononanoate. Pimeloyl-[acyl-carrier protein] + L-Alanine <=> 8-Amino-7-oxononanoate + Acyl-carrier protein + CO2 (R10124, EC 2.3.1.47). Catalysed by 8-amino-7-oxononanoate synthase: ABC766_04760.
Step 2: New starting compound: Pimeloyl-CoA <=> 8-Amino-7-oxononanoate. Pimeloyl-CoA + L-Alanine <=> 8-Amino-7-oxononanoate + CoA + CO2 (R03210, EC 2.3.1.47). Catalysed by 8-amino-7-oxononanoate synthase: ABC766_04760.
Step 3: 8-Amino-7-oxononanoate <=> 7,8-Diaminononanoate. Reaction R03231.
Step 4: 7,8-Diaminononanoate <=> Dethiobiotin. ATP + 7,8-Diaminononanoate + CO2 <=> ADP + Orthophosphate + Dethiobiotin (R03182, EC 6.3.3.3). Catalysed by dethiobiotin synthetase: bioD (ABC766_05505).
Step 5: Dethiobiotin <=> Biotin. Dethiobiotin + Sulfur donor + 2 S-Adenosyl-L-methionine + 2 e- + 2 H+ <=> Biotin + 2 L-Methionine + 2 5'-Deoxyadenosine (R01078, EC 2.8.1.6). Catalysed by biotin synthase: bioB (ABC766_13520).

[Leucine biosynthesis, 2-oxoisovalerate => 2-oxoisocaproate (module M00432, complete in this genome)]
Step 1: 3-Methyl-2-oxobutanoic acid + Acetyl-CoA <=> alpha-Isopropylmalate. alpha-Isopropylmalate + CoA <=> Acetyl-CoA + 3-Methyl-2-oxobutanoic acid + H2O (R01213, EC 2.3.3.13). Catalysed by 2-isopropylmalate synthase: ABC766_26965.
Step 2: alpha-Isopropylmalate => (2R,3S)-3-Isopropylmalate. alpha-Isopropylmalate <=> 2-Isopropylmaleate + H2O (R03968, EC 4.2.1.33). Catalysed by 3-isopropylmalate/(R)-2-methylmalate dehydratase large subunit: leuC (ABC766_05375); 3-isopropylmalate/(R)-2-methylmalate dehydratase small subunit: leuD (ABC766_04275). Then: (2R,3S)-3-Isopropylmalate <=> 2-Isopropylmaleate + H2O (R04001, EC 4.2.1.33). Catalysed by 3-isopropylmalate/(R)-2-methylmalate dehydratase large subunit: leuC; 3-isopropylmalate/(R)-2-methylmalate dehydratase small subunit: leuD.
Step 3: (2R,3S)-3-Isopropylmalate <=> 4-Methyl-2-oxopentanoate. (2R,3S)-3-Isopropylmalate + NAD+ <=> (2S)-2-Isopropyl-3-oxosuccinate + NADH + H+ (R04426, EC 1.1.1.85). Catalysed by 3-isopropylmalate dehydrogenase: leuB (ABC766_26950). Then: 4-Methyl-2-oxopentanoate + CO2 <=> (2S)-2-Isopropyl-3-oxosuccinate (R01652). Non-enzymatic.

[dTDP-L-Rha biosynthesis, Glc-1P => dTDP-L-Rha (module M00793, complete in this genome)]
Step 1: D-Glucose 1-phosphate <=> dTDP-glucose. dTTP + D-Glucose 1-phosphate <=> Diphosphate + dTDP-glucose (R02328, EC 2.7.7.24). Catalysed by glucose-1-phosphate thymidylyltransferase: rfbA (ABC766_03055), rfbA (ABC766_27930).
Step 2: dTDP-glucose <=> dTDP-4-oxo-6-deoxy-D-glucose. dTDP-glucose <=> dTDP-4-oxo-6-deoxy-D-glucose + H2O (R06513, EC 4.2.1.46). Catalysed by dTDP-glucose 4,6-dehydratase: rfbB (ABC766_03045), rfbB (ABC766_27920).
Step 3: dTDP-4-oxo-6-deoxy-D-glucose <=> dTDP-4-dehydro-beta-L-rhamnose (R06514, EC 5.1.3.13). Catalysed by dTDP-4-dehydrorhamnose 3,5-epimerase: rfbC (ABC766_03040), rfbC (ABC766_27915).
Step 4: dTDP-4-dehydro-beta-L-rhamnose <=> dTDP-L-rhamnose. dTDP-L-rhamnose + NADP+ <=> dTDP-4-dehydro-beta-L-rhamnose + NADPH + H+ (R02777, EC 1.1.1.133). Catalysed by dTDP-4-dehydrorhamnose reductase: rfbD (ABC766_03050), rfbD (ABC766_27925).

[Lipoic acid biosynthesis, plants and bacteria, octanoyl-ACP => dihydrolipoyl-E2/H (module M00881, complete in this genome)]
Step 1: Octanoyl-[acp] <=> [Lipoyl-carrier protein E2]-N6-octanoyl-L-lysine. Octanoyl-[acp] + Lipoyl-carrier protein E2 <=> [Lipoyl-carrier protein E2]-N6-octanoyl-L-lysine + Acyl-carrier protein (R12427, EC 2.3.1.181). Catalysed by lipoyl(octanoyl) transferase: lipB (ABC766_20350).
Step 2: [Lipoyl-carrier protein E2]-N6-octanoyl-L-lysine <=> Enzyme N6-(dihydrolipoyl)lysine. [Lipoyl-carrier protein E2]-N6-octanoyl-L-lysine + [Fe-S] cluster scaffold protein carrying a [4Fe-4S]2+ cluster + 2 S-Adenosyl-L-methionine + 2 Reduced [2Fe-2S] ferredoxin + 8 H+ <=> Enzyme N6-(dihydrolipoyl)lysine + [Fe-S] cluster scaffold protein + 2 Hydrogen sulfide + 4 Fe2+ + 2 L-Methionine + 2 5'-Deoxyadenosine + 2 Oxidized [2Fe-2S] ferredoxin (R12423, EC 2.8.1.8). Catalysed by lipoyl synthase: lipA (ABC766_28945).
Step 3: From the substrate of step 1: Octanoyl-[acp] <=> [Glycine cleavage system H]-N6-octanoyl-L-lysine. Octanoyl-[acp] + Glycine cleavage system H <=> [Glycine cleavage system H]-N6-octanoyl-L-lysine + Acyl-carrier protein (R12428, EC 2.3.1.181). Catalysed by lipoyl(octanoyl) transferase: lipB.
Step 4: [Glycine cleavage system H]-N6-octanoyl-L-lysine <=> Dihydrolipoylprotein. [Glycine cleavage system H]-N6-octanoyl-L-lysine + [Fe-S] cluster scaffold protein carrying a [4Fe-4S]2+ cluster + 2 S-Adenosyl-L-methionine + 2 Reduced [2Fe-2S] ferredoxin + 8 H+ <=> Dihydrolipoylprotein + [Fe-S] cluster scaffold protein + 2 Hydrogen sulfide + 4 Fe2+ + 2 L-Methionine + 2 5'-Deoxyadenosine + 2 Oxidized [2Fe-2S] ferredoxin (R12424, EC 2.8.1.8). Catalysed by lipoyl synthase: lipA.

[Spirilloxanthin biosynthesis, bacteria, lycopene => spirilloxanthin (module M01039, complete in this genome)]
Step 1: Lycopene <=> 1-Hydroxy-1,2-dihydrolycopene. Reaction R07519.
Step 2: 1-Hydroxy-1,2-dihydrolycopene <=> 3,4-Dehydrorhodopin. 1-Hydroxy-1,2-dihydrolycopene + Acceptor <=> 3,4-Dehydrorhodopin + Reduced acceptor (R07520, EC 1.3.99.27). Catalysed by 1-hydroxycarotenoid 3,4-desaturase: crtD (ABC766_26200).
Step 3: 3,4-Dehydrorhodopin <=> Anhydrorhodovibrin. 3,4-Dehydrorhodopin + S-Adenosyl-L-methionine <=> Anhydrorhodovibrin + S-Adenosyl-L-homocysteine (R07521, EC 2.1.1.210). Catalysed by demethylspheroidene O-methyltransferase: ABC766_26210.
Step 4: Anhydrorhodovibrin <=> Rhodovibrin. Reaction R07522.
Step 5: Rhodovibrin <=> Hydroxyspirilloxanthin (R07523, EC 1.3.99.27). Catalysed by 1-hydroxycarotenoid 3,4-desaturase: crtD.
Step 6: Hydroxyspirilloxanthin <=> Spirilloxanthin. Hydroxyspirilloxanthin + S-Adenosyl-L-methionine <=> Spirilloxanthin + S-Adenosyl-L-homocysteine (R07524, EC 2.1.1.210). Catalysed by demethylspheroidene O-methyltransferase: ABC766_26210.

[Ornithine biosynthesis, glutamate => ornithine (module M00028, complete in this genome)]
Step 1: L-Glutamate <=> N-Acetyl-L-glutamate. Reaction R00259.
Step 2: N-Acetyl-L-glutamate <=> N-Acetyl-L-glutamate 5-phosphate. ATP + N-Acetyl-L-glutamate <=> ADP + N-Acetyl-L-glutamate 5-phosphate (R02649, EC 2.7.2.8). Catalysed by acetylglutamate kinase: argB (ABC766_04320).
Step 3: N-Acetyl-L-glutamate 5-phosphate <=> N-Acetyl-L-glutamate 5-semialdehyde. N-Acetyl-L-glutamate 5-semialdehyde + Orthophosphate + NADP+ <=> N-Acetyl-L-glutamate 5-phosphate + NADPH + H+ (R03443, EC 1.2.1.38). Catalysed by N-acetyl-gamma-glutamyl-phosphate reductase: argC (ABC766_03215).
Step 4: N-Acetyl-L-glutamate 5-semialdehyde <=> N-Acetylornithine. Reaction R02283.
Step 5: N-Acetylornithine <=> L-Ornithine. N-Acetylornithine + H2O <=> Acetate + L-Ornithine (R00669, EC 3.5.1.16). Catalysed by acetylornithine deacetylase: ABC766_03690.

[Coenzyme A biosynthesis, pantothenate => CoA (module M00120, complete in this genome)]
Step 1: Pantothenate <=> D-4'-Phosphopantothenate. ATP + Pantothenate <=> ADP + D-4'-Phosphopantothenate (R03018, EC 2.7.1.33). Catalysed by type I pantothenate kinase: coaA (ABC766_04040).
Step 2: D-4'-Phosphopantothenate <=> (R)-4'-Phosphopantothenoyl-L-cysteine. Reaction R04230 or R04231.
Step 3: (R)-4'-Phosphopantothenoyl-L-cysteine <=> Pantetheine 4'-phosphate. Reaction R03269.
Step 4: Pantetheine 4'-phosphate <=> Dephospho-CoA. ATP + Pantetheine 4'-phosphate <=> Diphosphate + Dephospho-CoA (R03035, EC 2.7.7.3). Catalysed by pantetheine-phosphate adenylyltransferase: coaD (ABC766_29080).
Step 5: Dephospho-CoA <=> CoA. ATP + Dephospho-CoA <=> ADP + CoA (R00130, EC 2.7.1.24). Catalysed by dephospho-CoA kinase: coaE (ABC766_17650).

[Adenine ribonucleotide biosynthesis, IMP => ADP,ATP (module M00049, complete in this genome)]
Step 1: IMP <=> N6-(1,2-Dicarboxyethyl)-AMP. Reaction R01135.
Step 2: N6-(1,2-Dicarboxyethyl)-AMP <=> AMP. N6-(1,2-Dicarboxyethyl)-AMP <=> Fumarate + AMP (R01083, EC 4.3.2.2). Catalysed by adenylosuccinate lyase: purB.
Step 3: AMP => ADP. Reaction R00127 or R00333.
Step 4: ADP <=> ATP. ATP + NDP <=> ADP + Nucleoside triphosphate (R00331, EC 2.7.4.6). Catalysed by nucleoside-diphosphate kinase: ndk.

[Proline biosynthesis, glutamate => proline (module M00015, complete in this genome)]
Step 1: L-Glutamate <=> L-Glutamyl 5-phosphate. ATP + L-Glutamate <=> ADP + L-Glutamyl 5-phosphate (R00239, EC 2.7.2.11). Catalysed by glutamate 5-kinase: proB (ABC766_10460).
Step 2: L-Glutamyl 5-phosphate <=> L-Glutamate 5-semialdehyde. Reaction R03313.
Step 3: L-Glutamate 5-semialdehyde <=> (S)-1-Pyrroline-5-carboxylate. L-Glutamate 5-semialdehyde <=> (S)-1-Pyrroline-5-carboxylate + H2O (R03314). Non-enzymatic.
Step 4: (S)-1-Pyrroline-5-carboxylate <=> L-Proline. L-Proline + NADP+ <=> (S)-1-Pyrroline-5-carboxylate + NADPH + H+ (R01251, EC 1.5.1.2). Catalysed by pyrroline-5-carboxylate reductase: proC (ABC766_14155).

[Assimilatory sulfate reduction, sulfate => H2S (module M00176, complete in this genome)]
Step 1: Sulfate <=> Adenylyl sulfate. ATP + Sulfate <=> Diphosphate + Adenylyl sulfate (R00529, EC 2.7.7.4). Catalysed by sulfate adenylyltransferase subunit 1: cysN (ABC766_31435); sulfate adenylyltransferase subunit 2: cysD (ABC766_31440).
Step 2: Adenylyl sulfate <=> 3'-Phosphoadenylyl sulfate. ATP + Adenylyl sulfate <=> ADP + 3'-Phosphoadenylyl sulfate (R00509, EC 2.7.1.25). Catalysed by adenylylsulfate kinase: cysC (ABC766_30970).
Step 3: 3'-Phosphoadenylyl sulfate <=> Sulfite. Reaction R02021.
Step 4: Sulfite <=> Hydrogen sulfide. Reaction R00858 or R00859.

[Proline degradation, proline => glutamate (module M00970, complete in this genome)]
Step 1: L-Proline <=> (S)-1-Pyrroline-5-carboxylate. L-Proline + Quinone <=> (S)-1-Pyrroline-5-carboxylate + Hydroquinone (R01253, EC 1.5.5.2). Catalysed by RHH-type transcriptional regulator, proline utilization regulon repressor / proline dehydrogenase / delta 1-pyrroline-5-carboxylate dehydrogenase: putA (ABC766_24225).
Step 2: (S)-1-Pyrroline-5-carboxylate <=> L-Glutamate 5-semialdehyde. L-Glutamate 5-semialdehyde <=> (S)-1-Pyrroline-5-carboxylate + H2O (R03314). Non-enzymatic.
Step 3: L-Glutamate 5-semialdehyde <=> L-Glutamate. L-Glutamate 5-semialdehyde + NADP+ + H2O <=> L-Glutamate + NADPH + H+ (R13148, EC 1.2.1.88). Catalysed by RHH-type transcriptional regulator, proline utilization regulon repressor / proline dehydrogenase / delta 1-pyrroline-5-carboxylate dehydrogenase: putA.

[GDP-Man biosynthesis, Fru-6P => GDP-Man (module M01000, complete in this genome)]
Step 1: D-Fructose 6-phosphate <=> D-Mannose 6-phosphate. D-Mannose 6-phosphate <=> D-Fructose 6-phosphate (R00772, EC 5.3.1.8). Catalysed by mannose-1-phosphate guanylyltransferase / mannose-6-phosphate isomerase: ABC766_13145.
Step 2: D-Mannose 6-phosphate <=> D-Mannose 1-phosphate. Reaction R01818.
Step 3: D-Mannose 1-phosphate <=> GDP-mannose. GTP + D-Mannose 1-phosphate <=> Diphosphate + GDP-mannose (R00885, EC 2.7.7.13). Catalysed by mannose-1-phosphate guanylyltransferase / mannose-6-phosphate isomerase: ABC766_13145.

[Tetrahydrofolate biosynthesis, GTP => THF (module M00126, partly present)]
Step 1: GTP <=> Formamidopyrimidine nucleoside triphosphate. Reaction R00428 (folE), as in step 1 of module M00988.
Step 2: Formamidopyrimidine nucleoside triphosphate <=> 2,5-Diaminopyrimidine nucleoside triphosphate. Reaction R05046 (folE), as in step 2 of module M00988.
Step 3: 2,5-Diaminopyrimidine nucleoside triphosphate <=> 2,5-Diamino-6-(5'-triphosphoryl-3',4'-trihydroxy-2'-oxopentyl)-amino-4-oxopyrimidine. Reaction R05048 (folE), as in step 3 of module M00988.
Step 4: 2,5-Diamino-6-(5'-triphosphoryl-3',4'-trihydroxy-2'-oxopentyl)-amino-4-oxopyrimidine <=> 7,8-Dihydroneopterin 3'-triphosphate. Reaction R04639 (folE), as in step 4 of module M00988.
Step 5: 7,8-Dihydroneopterin 3'-triphosphate <=> Dihydroneopterin phosphate. Reaction R04638.
Step 6: Dihydroneopterin phosphate <=> 7,8-Dihydroneopterin. Reaction R04621.
* Alternative to steps 5-6: 7,8-Dihydroneopterin 3'-triphosphate <=> 7,8-Dihydroneopterin. 7,8-Dihydroneopterin 3'-triphosphate + 3 H2O <=> 7,8-Dihydroneopterin + 3 Orthophosphate (R04620, EC 3.1.3.1). Catalysed by alkaline phosphatase D: ABC766_15305.
Step 7: 7,8-Dihydroneopterin <=> 6-(Hydroxymethyl)-7,8-dihydropterin. 7,8-Dihydroneopterin <=> Glycolaldehyde + 6-(Hydroxymethyl)-7,8-dihydropterin (R03504, EC 4.1.2.25). Catalysed by 7,8-dihydroneopterin aldolase/epimerase/oxygenase: folB (ABC766_06715).
Step 8: 6-(Hydroxymethyl)-7,8-dihydropterin <=> 6-Hydroxymethyl-7,8-dihydropterin diphosphate. ATP + 6-(Hydroxymethyl)-7,8-dihydropterin <=> AMP + 6-Hydroxymethyl-7,8-dihydropterin diphosphate (R03503, EC 2.7.6.3). Catalysed by 2-amino-4-hydroxy-6-hydroxymethyldihydropteridine diphosphokinase: folK (ABC766_06720).
Step 9: From the product of step 7: 6-(Hydroxymethyl)-7,8-dihydropterin <=> Dihydropteroate. 6-(Hydroxymethyl)-7,8-dihydropterin + 4-Aminobenzoate <=> Dihydropteroate + H2O (R03066, EC 2.5.1.15). Catalysed by dihydropteroate synthase: folP (ABC766_06710).
Step 10: From the product of step 8: 6-Hydroxymethyl-7,8-dihydropterin diphosphate <=> Dihydropteroate. 6-Hydroxymethyl-7,8-dihydropterin diphosphate + 4-Aminobenzoate <=> Diphosphate + Dihydropteroate (R03067, EC 2.5.1.15). Catalysed by dihydropteroate synthase: folP.
Step 11: Dihydropteroate <=> Dihydrofolate. Reaction R02237.
Step 12: Dihydrofolate <=> Tetrahydrofolate. Reaction R00936 or R00939.

[Ethylmalonyl pathway (module M00373, partly present)]
Step 1: Acetyl-CoA <=> Acetoacetyl-CoA. Reaction R00238 (ABC766_05745, bktB), as in step 28 of module M00087.
Step 2: Acetoacetyl-CoA <=> (R)-3-Hydroxybutanoyl-CoA. Reaction R01977.
Step 3: (R)-3-Hydroxybutanoyl-CoA <=> Crotonoyl-CoA. (R)-3-Hydroxybutanoyl-CoA <=> Crotonoyl-CoA + H2O (R03027, EC 4.2.1.55). Catalysed by 3-hydroxybutyryl-CoA dehydratase: croR (ABC766_13650).
Step 4: Crotonoyl-CoA <=> (2S)-Ethylmalonyl-CoA. (2S)-Ethylmalonyl-CoA + NADP+ <=> Crotonoyl-CoA + CO2 + NADPH + H+ (R09291, EC 1.3.1.85). Catalysed by crotonyl-CoA carboxylase/reductase: ccrA (ABC766_03585).
Step 5: (2S)-Ethylmalonyl-CoA <=> (2R)-Ethylmalonyl-CoA (R09979, EC 5.1.99.1). Catalysed by methylmalonyl-CoA/ethylmalonyl-CoA epimerase: mce (ABC766_30160).
Step 6: (2R)-Ethylmalonyl-CoA <=> (2S)-Methylsuccinyl-CoA (R09292, EC 5.4.99.63). Catalysed by ethylmalonyl-CoA mutase: ABC766_03580.
Step 7: (2S)-Methylsuccinyl-CoA <=> 2-Methylfumaryl-CoA. Reaction R09293.
Step 8: 2-Methylfumaryl-CoA <=> L-erythro-3-Methylmalyl-CoA. Reaction R05076.
Step 9: L-erythro-3-Methylmalyl-CoA <=> Propanoyl-CoA + Glyoxylate. Propanoyl-CoA + Glyoxylate <=> L-erythro-3-Methylmalyl-CoA (R00934, EC 4.1.3.24). Catalysed by malyl-CoA/(S)-citramalyl-CoA lyase: ABC766_21045.
Step 10: Glyoxylate <=> L-Malyl-CoA. Reaction R00473 (ABC766_21045), as in step 9 of module M00346.
Step 11: L-Malyl-CoA <=> (S)-Malate. Reaction R10612.
Step 12: From the product of step 9: Propanoyl-CoA <=> (S)-Methylmalonyl-CoA. ATP + Propanoyl-CoA + HCO3- <=> ADP + Orthophosphate + (S)-Methylmalonyl-CoA (R01859, EC 6.4.1.3). Catalysed by propionyl-CoA carboxylase alpha subunit: ABC766_26545.
Step 13: (S)-Methylmalonyl-CoA <=> (R)-Methylmalonyl-CoA. (R)-Methylmalonyl-CoA <=> (S)-Methylmalonyl-CoA (R02765, EC 5.1.99.1). Catalysed by methylmalonyl-CoA/ethylmalonyl-CoA epimerase: mce.
Step 14: (R)-Methylmalonyl-CoA <=> Succinyl-CoA. Reaction R00833.

[Cobalamin biosynthesis, cobyrinate a,c-diamide => cobalamin (module M00122, partly present)]
Step 1: Cob(II)yrinate a,c diamide <=> Adenosyl cobyrinate a,c diamide. 2 ATP + 2 Cob(II)yrinate a,c diamide + [Reduced NADPH---hemoprotein reductase] <=> 2 Triphosphate + 2 Adenosyl cobyrinate a,c diamide + [Oxidized NADPH---hemoprotein reductase] (R12184, EC 2.5.1.17). Catalysed by cob(I)alamin adenosyltransferase: cobO (ABC766_01755).
Step 2: Adenosyl cobyrinate a,c diamide <=> Adenosyl cobyrinate hexaamide. Reaction R05225.
Step 3: Adenosyl cobyrinate hexaamide <=> Adenosyl cobinamide. ATP + Adenosyl cobyrinate hexaamide + (R)-1-Aminopropan-2-ol <=> ADP + Orthophosphate + Adenosyl cobinamide (R07302, EC 6.3.1.10). Catalysed by cobalamin biosynthesis protein CobC: cobD (ABC766_01725); adenosylcobinamide-phosphate synthase: cbiB (ABC766_01730).
Step 4: Adenosyl cobinamide <=> Adenosyl cobinamide phosphate. Adenosyl cobinamide + ATP <=> Adenosyl cobinamide phosphate + ADP (R05221, EC 2.7.1.156). Catalysed by adenosylcobinamide kinase / adenosylcobinamide-phosphate guanylyltransferase: cobU (ABC766_01760). Alternatively: Adenosyl cobinamide + GTP <=> Adenosyl cobinamide phosphate + GDP (R06558, EC 2.7.1.156). Catalysed by adenosylcobinamide kinase / adenosylcobinamide-phosphate guanylyltransferase: cobU.
* Alternative to steps 3-4: Adenosyl cobyrinate hexaamide <=> Adenosyl cobinamide phosphate. Adenosyl cobyrinate hexaamide + D-1-Aminopropan-2-ol O-phosphate + ATP <=> Adenosyl cobinamide phosphate + ADP + Orthophosphate (R06529, EC 6.3.1.10). Catalysed by cobalamin biosynthesis protein CobC: cobD; adenosylcobinamide-phosphate synthase: cbiB.
Step 5: Adenosyl cobinamide phosphate <=> Adenosine-GDP-cobinamide. Adenosyl cobinamide phosphate + GTP <=> Adenosine-GDP-cobinamide + Diphosphate (R05222, EC 2.7.7.62). Catalysed by adenosylcobinamide kinase / adenosylcobinamide-phosphate guanylyltransferase: cobU.
Step 6: New starting compound: Dimethylbenzimidazole <=> N1-(5-Phospho-alpha-D-ribosyl)-5,6-dimethylbenzimidazole. Nicotinate D-ribonucleotide + Dimethylbenzimidazole <=> Nicotinate + N1-(5-Phospho-alpha-D-ribosyl)-5,6-dimethylbenzimidazole + H+ (R04148, EC 2.4.2.21). Catalysed by nicotinate-nucleotide--dimethylbenzimidazole phosphoribosyltransferase: cobT (ABC766_30520).
Step 7: N1-(5-Phospho-alpha-D-ribosyl)-5,6-dimethylbenzimidazole <=> alpha-Ribazole. Reaction R04594.
Step 8: Adenosine-GDP-cobinamide + alpha-Ribazole <=> Cobamide coenzyme. Cobamide coenzyme + GMP <=> Adenosine-GDP-cobinamide + alpha-Ribazole (R05223, EC 2.7.8.26). Catalysed by adenosylcobinamide-GDP ribazoletransferase: cobS (ABC766_30515).

[Reductive pentose phosphate cycle (Calvin cycle) (module M00165, partly present)]
Step 1: CO2 + D-Ribulose 1,5-bisphosphate <=> 3-Phospho-D-glycerate. Reaction R00024.
Step 2: 3-Phospho-D-glycerate <=> 3-Phospho-D-glyceroyl phosphate. Reaction R01512.
Step 3: 3-Phospho-D-glyceroyl phosphate <=> D-Glyceraldehyde 3-phosphate. Reaction R01061 (gap), as in step 5 of module M00003.
Step 4: D-Glyceraldehyde 3-phosphate <=> Glycerone phosphate. Reaction R01015 (tpiA), as in step 6 of module M00003.
Step 5: D-Glyceraldehyde 3-phosphate + Glycerone phosphate <=> D-Fructose 1,6-bisphosphate. Reaction R01068 (fba), as in step 7 of module M00003.
Step 6: D-Fructose 1,6-bisphosphate <=> D-Fructose 6-phosphate. Reaction R00762 (glpX), as in step 8 of module M00003.
Step 7: D-Fructose 6-phosphate + D-Glyceraldehyde 3-phosphate <=> D-Erythrose 4-phosphate + D-Xylulose 5-phosphate. Reaction R01067.
Step 8: D-Erythrose 4-phosphate + Glycerone phosphate <=> Sedoheptulose 1,7-bisphosphate. Sedoheptulose 1,7-bisphosphate <=> Glycerone phosphate + D-Erythrose 4-phosphate (R01829, EC 4.1.2.13). Catalysed by fructose-bisphosphate aldolase, class II: fba.
Step 9: From the product of step 7: D-Erythrose 4-phosphate + D-Fructose 6-phosphate <=> Sedoheptulose 7-phosphate + D-Glyceraldehyde 3-phosphate. Reaction R08575.
Step 10: From the product of step 8: Sedoheptulose 1,7-bisphosphate <=> Sedoheptulose 7-phosphate. Sedoheptulose 1,7-bisphosphate + H2O <=> Sedoheptulose 7-phosphate + Orthophosphate (R01845, EC 3.1.3.11, 3.1.3.37). Catalysed by fructose-1,6-bisphosphatase II / sedoheptulose-1,7-bisphosphatase: glpX.
Step 11: Sedoheptulose 7-phosphate + D-Glyceraldehyde 3-phosphate <=> D-Ribose 5-phosphate + D-Xylulose 5-phosphate. Reaction R01641.
Step 12: D-Ribose 5-phosphate <=> D-Ribulose 5-phosphate (R01056, EC 5.3.1.6). Catalysed by ribose 5-phosphate isomerase A: rpiA (ABC766_26800).
Step 13: From the product of step 11: D-Xylulose 5-phosphate <=> D-Ribulose 5-phosphate. D-Ribulose 5-phosphate <=> D-Xylulose 5-phosphate (R01529, EC 5.1.3.1). Catalysed by ribulose-phosphate 3-epimerase: rpe (ABC766_21545).
Step 14: D-Ribulose 5-phosphate <=> D-Ribulose 1,5-bisphosphate. Reaction R01523.

[Cobalamin biosynthesis, aerobic, uroporphyrinogen III => precorrin 2 => cobyrinate a,c-diamide (module M00925, partly present)]
Step 1: Uroporphyrinogen III <=> Precorrin 2. 2 S-Adenosyl-L-methionine + Uroporphyrinogen III <=> 2 S-Adenosyl-L-homocysteine + Precorrin 2 (R03194, EC 2.1.1.107). Catalysed by uroporphyrin-III C-methyltransferase / precorrin-2 dehydrogenase / sirohydrochlorin ferrochelatase: cysG (ABC766_28330).
Step 2: Precorrin 2 <=> Precorrin 3A. S-Adenosyl-L-methionine + Precorrin 2 <=> S-Adenosyl-L-homocysteine + Precorrin 3A + H+ (R03948, EC 2.1.1.130). Catalysed by precorrin-2/cobalt-factor-2 C20-methyltransferase: ABC766_23910.
Step 3: Precorrin 3A <=> Precorrin 3B. Precorrin 3A + Oxygen + NADH + H+ <=> Precorrin 3B + NAD+ + H2O (R05217, EC 1.14.13.83). Catalysed by precorrin-3B synthase: cobG (ABC766_23920).
Step 4: Precorrin 3B <=> Precorrin 4. S-Adenosyl-L-methionine + Precorrin 3B <=> S-Adenosyl-L-homocysteine + Precorrin 4 (R05180, EC 2.1.1.131). Catalysed by precorrin-3B C17-methyltransferase / cobalt-factor III methyltransferase: cobJ (ABC766_23905).
Step 5: Precorrin 4 <=> Precorrin 5. S-Adenosyl-L-methionine + Precorrin 4 <=> S-Adenosyl-L-homocysteine + Precorrin 5 (R05181, EC 2.1.1.133). Catalysed by precorrin-4/cobalt-precorrin-4 C11-methyltransferase: cobM (ABC766_23885).
Step 6: Precorrin 5 <=> Precorrin 6X. Precorrin 6X + Acetate + S-Adenosyl-L-homocysteine <=> Precorrin 5 + S-Adenosyl-L-methionine + H2O (R05219, EC 2.1.1.152). Catalysed by precorrin-6A synthase: cobF (ABC766_01385).
Step 7: Precorrin 6X <=> Precorrin 6Y. Reaction R05150.
